Pyruvate metabolism in Lactobacillus ultunensis DSM 16047
Subsystem of AGORA 1.03 Lactobacillus ultunensis DSM 16047, a genome-scale metabolic model of Lactobacillus ultunensis DSM 16047. It holds 14 reactions and 18 genes.

- acetaldehyde + CoA + NAD+ <-> Acetyl-CoA + H+ + NADH in the cytosol. acetaldehyde dehydrogenase (acetylating) (EC 1.2.1.10), encoded by 525365.3.peg.8.
- Acetyl-CoA + Carboxybiotin-carboxyl-carrier protein -> Holocarboxylase (biotin covalent bound to Lys residue of apoC) + Malonyl-CoA in the cytosol. Acetyl-CoA:carbon-dioxide ligase (ADP-forming), encoded by 525365.3.peg.1447 and 525365.3.peg.1448.
- Acetyl-CoA + phosphate <-> Acetyl phosphate + CoA in the cytosol. phosphotransacetylase (EC 2.3.1.8), encoded by 525365.3.peg.755.
- acetate + ATP <-> Acetyl phosphate + ADP in the cytosol. acetate kinase (EC 2.7.2.1, 2.7.2.15), encoded by 525365.3.peg.10 or 525365.3.peg.36 or 525365.3.peg.817.
- D-Glyceraldehyde + H+ + NADH <-> Glycerol + NAD+ in the cytosol. alcohol dehydrogenase (glycerol) (EC 1.1.1.21, 1.1.1.72), encoded by 525365.3.peg.185 or 525365.3.peg.8.
- 2 Ferricytochrome c + (R)-lactate -> 2 Ferrocytochrome C + 2 H+ + pyruvate in the cytosol. D-Lactate dehydrogenase irreversible, encoded by 525365.3.peg.782.
- (R)-lactate + NAD+ <-> H+ + NADH + pyruvate in the cytosol. D-Lactate Dehydrogenase (EC 1.1.1.28), encoded by 525365.3.peg.782.
- CoA + pyruvate -> Acetyl-CoA + Formate in the cytosol. pyruvate formate lyase (EC 2.3.1.54), encoded by (525365.3.peg.638 and 525365.3.peg.640) or (525365.3.peg.643 and 525365.3.peg.644).
- H+ + O2 + phosphate + pyruvate -> Acetyl phosphate + CO2 + Hydrogen peroxide in the cytosol. pyruvate oxidase, encoded by 525365.3.peg.1091.
- (R)-lactate + Ubiquinone-8 -> pyruvate + Ubiquinol-8 in the cytosol. D-lactate dehydrogenase, encoded by 525365.3.peg.782.
- 2 Ferricytochrome c + (S)-lactate -> 2 Ferrocytochrome C + 2 H+ + pyruvate in the cytosol. L-Lactate dehydrogenase, irreversible, encoded by 525365.3.peg.1506 or 525365.3.peg.1732 or 525365.3.peg.216.
- (S)-lactate + Ubiquinone-8 -> pyruvate + Ubiquinol-8 in the cytosol. L-Lactate dehydrogenase (ubiquinone) (EC 1.1.2.3), encoded by 525365.3.peg.1506 or 525365.3.peg.1732 or 525365.3.peg.216.
- (S)-lactate + Menaquinone 8 -> Menaquinol 8 + pyruvate in the cytosol. L-Lactate dehydrogenase (menaquinone) (EC 1.1.2.3), encoded by 525365.3.peg.1506 or 525365.3.peg.1732 or 525365.3.peg.216.
- H+ + Oxaloacetate + phosphate <-> CO2 + H2O + Phosphoenolpyruvate in the cytosol. phosphoenolpyruvate carboxylase, reversible, encoded by 525365.3.peg.463.

Genes: 525365.3.peg.8, 525365.3.peg.1447, 525365.3.peg.1448, 525365.3.peg.10, 525365.3.peg.36, 525365.3.peg.817, 525365.3.peg.185, 525365.3.peg.782, 525365.3.peg.1506, 525365.3.peg.1732, 525365.3.peg.216, 525365.3.peg.638, 525365.3.peg.640, 525365.3.peg.643, 525365.3.peg.644, 525365.3.peg.463, 525365.3.peg.755, 525365.3.peg.1091